One subsystem of reference_database_900 (csiro/PLUM), a genome-scale metabolic model of Pseudomonas aeruginosa PAO1: 4 reactions and 2 genes.
The model file names no subsystems; reactions are grouped by the subsystem or pathway that their identifiers have in BiGG, VMH, KEGG or MetaCyc, so a group may be only a fragment of its pathway.

- D-Glycero-D-manno-heptose 1,7-bisphosphate + H2O -> D-Glycero-D-manno-heptose 1-phosphate + Phosphate in the cytosol. D-glycero-D-manno-heptose 1,7-bisphosphate phosphatase, encoded by PA0006.
- 3-Deoxy-D-manno-octulosonate 8-phosphate + H2O -> 3-Deoxy-D-manno-2-octulosonate + Phosphate in the cytosol. 3-deoxy-manno-octulosonate-8-phosphatase (EC 3.1.3.45), encoded by PA4458.
- ADP-L-glycero-D-manno-heptose + Heptosyl-kdo2-lipidA (glucosediaminyl) -> Heptosyl-heptosyl-kdo2-lipidA (glucosediaminyl) + ADP + H+ in the cytosol. Heptosyltransferase II (LPS core synthesis) (glucosediaminyl), no gene assigned.
- Galactosyl-glucosyl-inner core oligosaccharide lipid A + UDPglucose -> Glucosyl-galactosyl-glucosyl-inner core oligosaccharide lipid A + H+ + UDP in the cytosol. Glucosyltransferase II (LPS core synthesis), no gene assigned.

Subsystem: Lipopolysaccharide Biosynthesis / Recycling